One subsystem of 143387.63 (emmamglass/PATHGENN), a genome-scale metabolic model of Fusobacterium necrophorum subsp. funduliforme: 4 reactions and 3 genes.
The model file names no subsystems; reactions are grouped by the subsystem or pathway that their identifiers have in BiGG, VMH, KEGG or MetaCyc, so a group may be only a fragment of its pathway.
The model names genes by KEGG entries, such as lmoi:VV02_16325. These are probably homologs, not this organism's own genes.

reaction | equation | compartment | EC | gene rule | PMID
Perillyl-alcohol:NAD+ oxidoreductase | Perillyl alcohol + NAD <=> Perillaldehyde + NADH + H+ | cytosol | 1.1.1.144 | ag:AAC25032 | -
4-isopropenyl-7-methyloxepan-2-one lactonohydrolase | (4S,7R)-4-Isopropenyl-7-methyl-2-oxo-oxepanone + H2O => (3S)-6-Hydroxy-3-isopropenyl-heptanoate + H+ | cytosol | 3.1.1.83 | lmoi:VV02_16325 | -
cis-2-Methyl-5-isopropylhexa-2,5-dienoyl-CoA hydro-lyase | cis-2-Methyl-5-isopropylhexa-2,5-dienoyl-CoA + H2O <=> 3-Hydroxy-2,6-dimethyl-5-methylene-heptanoyl-CoA | cytosol | 4.2.1.17 | psyg:AK825_07035 | -
trans-2-Methyl-5-isopropylhexa-2,5-dienoyl-CoA hydro-lyase | trans-2-Methyl-5-isopropylhexa-2,5-dienoyl-CoA + H2O <=> 3-Hydroxy-2,6-dimethyl-5-methylene-heptanoyl-CoA | cytosol | 4.2.1.17 | psyg:AK825_07035 | -

Subsystem: Limonene and pinene degradation